SRR9274680.asm1 (Gibbons-Lab/2021_microbiome_course_data): Cofactor and Prosthetic Group Biosynthesis
Organism: an organism or community that the file does not name
103 reactions and 72 genes.
The model file names no subsystems; reactions are grouped by the subsystem or pathway that their identifiers have in BiGG, VMH, KEGG or MetaCyc, so a group may be only a fragment of its pathway.

reaction | equation | compartment | EC | gene rule | PMID
ADCS: 4-amino-4-deoxychorismate synthase | Chorismate + L-Glutamine -> 4-amino-4-deoxychorismate + L-Glutamate | cytosol | 2.6.1.85 | k141_48_61 or k141_69_27 or (k141_48_61 and k141_69_27) | -
ADCL: 4-aminobenzoate synthase | 4-amino-4-deoxychorismate -> 4-Aminobenzoate + H+ + Pyruvate | cytosol | 4.1.3.38 | k141_69_27 | -
DHPS2: Dihydropteroate synthase | 4-Aminobenzoate + 6-hydroxymethyl-dihydropterin pyrophosphate -> Dihydropteroate + Diphosphate | cytosol | 2.5.1.15 | k141_65_122 | -
DHFS: Dihydrofolate synthase | ATP + Dihydropteroate + L-Glutamate -> ADP + 7,8-Dihydrofolate + H+ + Phosphate | cytosol | 6.3.2.12, 6.3.2.17 | k141_73_7 | -
DHFR: Dihydrofolate reductase | 7,8-Dihydrofolate + H+ + Nicotinamide adenine dinucleotide phosphate - reduced <-> Nicotinamide adenine dinucleotide phosphate + 5,6,7,8-Tetrahydrofolate | cytosol | 1.5.1.3 | k141_65_102 or k141_65_103 or k141_65_122 | -
DXPS: 1-deoxy-D-xylulose 5-phosphate synthase | Glyceraldehyde 3-phosphate + H+ + Pyruvate -> CO2 + 1-deoxy-D-xylulose 5-phosphate | cytosol | 2.2.1.7 | k141_41_32 | -
DXPRIi: 1-deoxy-D-xylulose reductoisomerase | 1-deoxy-D-xylulose 5-phosphate + H+ + Nicotinamide adenine dinucleotide phosphate - reduced -> 2-C-methyl-D-erythritol 4-phosphate + Nicotinamide adenine dinucleotide phosphate | cytosol | 1.1.1.267 | k141_68_30 | -
MEPCT: 2-C-methyl-D-erythritol 4-phosphate cytidylyltransferase | 2-C-methyl-D-erythritol 4-phosphate + CTP + H+ -> 4-(cytidine 5'-diphospho)-2-C-methyl-D-erythritol + Diphosphate | cytosol | 2.7.7.60 | k141_75_15 | -
CDPMEK: 4-(cytidine 5'-diphospho)-2-C-methyl-D-erythritol kinase | 4-(cytidine 5'-diphospho)-2-C-methyl-D-erythritol + ATP -> 2-phospho-4-(cytidine 5'-diphospho)-2-C-methyl-D-erythritol + ADP + H+ | cytosol | 2.7.1.148 | k141_59_4 | -
MECDPS: 2-C-methyl-D-erythritol 2,4-cyclodiphosphate synthase | 2-phospho-4-(cytidine 5'-diphospho)-2-C-methyl-D-erythritol -> 2-C-methyl-D-erythritol 2,4-cyclodiphosphate + CMP | cytosol | 4.6.1.12 | k141_62_28 | -
MECDPDH2: 2C-methyl-D-erythritol 2,4 cyclodiphosphate dehydratase | 2-C-methyl-D-erythritol 2,4-cyclodiphosphate + Nicotinamide adenine dinucleotide - reduced -> 1-hydroxy-2-methyl-2-(E)-butenyl 4-diphosphate + H2O + Nicotinamide adenine dinucleotide | cytosol | - | k141_68_29 | -
DMPPS: 1-hydroxy-2-methyl-2-(E)-butenyl 4-diphosphate reductase (dmpp) | 1-hydroxy-2-methyl-2-(E)-butenyl 4-diphosphate + H+ + Nicotinamide adenine dinucleotide - reduced -> Dimethylallyl diphosphate + H2O + Nicotinamide adenine dinucleotide | cytosol | 1.17.1.2 | k141_62_33 or k141_73_15 | -
DMATT: Dimethylallyltranstransferase | Dimethylallyl diphosphate + Isopentenyl diphosphate -> Geranyl diphosphate + Diphosphate | cytosol | 2.5.1.1 | k141_46_15 | -
GRTT: Geranyltranstransferase | Geranyl diphosphate + Isopentenyl diphosphate -> Farnesyl diphosphate + Diphosphate | cytosol | 2.5.1.10 | k141_46_15 or k141_68_26 | -
OCTDPS: Octaprenyl pyrophosphate synthase | Farnesyl diphosphate + 5 Isopentenyl diphosphate -> All-trans-Octaprenyl diphosphate + 5 Diphosphate | cytosol | 2.5.1.90 | k141_46_15 | -
DHNAOT: 1,4-dihydroxy-2-naphthoate octaprenyltransferase | 1,4-Dihydroxy-2-naphthoate + All-trans-Octaprenyl diphosphate -> 2-Demethylmenaquinone 8 + CO2 + H+ + Diphosphate | cytosol | - | k141_65_91 | -
DHNAOT4: 1,4-dihydroxy-2-naphthoate octaprenyltransferase | 1,4-Dihydroxy-2-naphthoate + H+ + All-trans-Octaprenyl diphosphate -> 2-Demethylmenaquinol 8 + CO2 + Diphosphate | cytosol | 2.5.1.74 | k141_65_91 | -
HBZOPT: Hydroxybenzoate octaprenyltransferase | 4-Hydroxybenzoate + All-trans-Octaprenyl diphosphate -> 3-Octaprenyl-4-hydroxybenzoate + Diphosphate | cytosol | 2.5.1.39 | - | -
OPHBDC: Octaprenyl-hydroxybenzoate decarboxylase | 3-Octaprenyl-4-hydroxybenzoate + H+ -> 2-Octaprenylphenol + CO2 | cytosol | 4.1.1.98 | - | -
OPHHX: 2-Octaprenylphenol hydroxylase | 2-Octaprenylphenol + 0.5 O2 -> 2-Octaprenyl-6-hydroxyphenol | cytosol | - | k141_74_19 | -
UDCPDPS: Undecaprenyl diphosphate synthase | Farnesyl diphosphate + 8 Isopentenyl diphosphate + H+ -> 8 Diphosphate + Undecaprenyl diphosphate | cytosol | 2.5.1.31 | k141_68_26 | -
IPDPS: 1-hydroxy-2-methyl-2-(E)-butenyl 4-diphosphate reductase (ipdp) | 1-hydroxy-2-methyl-2-(E)-butenyl 4-diphosphate + H+ + Nicotinamide adenine dinucleotide - reduced -> H2O + Isopentenyl diphosphate + Nicotinamide adenine dinucleotide | cytosol | 1.17.1.2 | k141_62_33 or k141_73_15 | -
THZPSN: Thiazole phosphate synthesis | ATP + L-Cysteine + 1-deoxy-D-xylulose 5-phosphate + L-Tyrosine -> 4-Hydroxy-benzyl alcohol + 4-Methyl-5-(2-phosphoethyl)-thiazole + L-Alanine + AMP + CO2 + H2O + H+ + Diphosphate | cytosol | - | k141_46_64 or k141_85_24 or k141_85_25 or (k141_46_64 and k141_85_24) or (k141_46_64 and k141_85_25) or (k141_85_24 and k141_85_25) or (k141_46_64 and k141_85_24 and k141_85_25) | -
TMPPP: Thiamine-phosphate diphosphorylase | 2-Methyl-4-amino-5-hydroxymethylpyrimidine diphosphate + 4-Methyl-5-(2-phosphoethyl)-thiazole + H+ -> Diphosphate + Thiamin monophosphate | cytosol | 2.5.1.3 | k141_68_12 or k141_68_14 | -
TMPK: Thiamine-phosphate kinase | ATP + Thiamin monophosphate -> ADP + Thiamine diphosphate | cytosol | 2.7.4.16 | - | -
TDP: Thiamin pyrophosphatase | H2O + Thiamine diphosphate -> H+ + Phosphate + Thiamin monophosphate | cytosol | 3.6.1.-, 3.6.1.15 | k141_41_184 | -
ALATA_L2: Alanine transaminase | L-Alanine + Pyridoxal 5'-phosphate -> Pyridoxamine 5'-phosphate + Pyruvate | cytosol | - | k141_85_46 | -
HYPOE: Hypothetical enyme | H2O + Pyridoxamine 5'-phosphate -> Phosphate + Pyridoxamine | cytosol | 3.1.3.74 | - | -
PYDAMK: Pyridoxamine kinase | ATP + Pyridoxamine -> ADP + H+ + Pyridoxamine 5'-phosphate | cytosol | 2.7.1.35 | k141_39_18 | -
GLUTRS: Glutamyl-tRNA synthetase | ATP + L-Glutamate + TRNA (Glu) -> AMP + L-Glutamyl-tRNA(Glu) + Diphosphate | cytosol | 6.1.1.17, 6.1.1.24 | k141_64_16 | -
GLUTRR: Glutamyl-tRNA reductase | L-Glutamyl-tRNA(Glu) + H+ + Nicotinamide adenine dinucleotide phosphate - reduced -> L-Glutamate 1-semialdehyde + Nicotinamide adenine dinucleotide phosphate + TRNA (Glu) | cytosol | 1.2.1.70 | - | -
G1SAT: Glutamate-1-semialdehyde aminotransferase | L-Glutamate 1-semialdehyde <-> 5-Amino-4-oxopentanoate | cytosol | 5.4.3.8 | k141_77_11 | -
PPBNGS: Porphobilinogen synthase | 2 5-Amino-4-oxopentanoate -> 2 H2O + H+ + Porphobilinogen | cytosol | 4.2.1.24 | - | -
PYDXS: Pyridoxal 5-phosphate synthase | Glyceraldehyde 3-phosphate + L-Glutamine + D-Ribulose 5-phosphate <-> L-Glutamate + 3 H2O + H+ + Phosphate + Pyridoxal 5'-phosphate | cytosol | 4.3.3.6 | k141_41_45 or (k141_41_44 and k141_41_45) | -
ALATA_D2: D-alanine transaminase | D-Alanine + Pyridoxal 5'-phosphate -> Pyridoxamine 5'-phosphate + Pyruvate | cytosol | - | k141_85_46 | -
PYDXPP: Pyridoxal 5-phosphate phosphatase | H2O + Pyridoxal 5'-phosphate -> Phosphate + Pyridoxal | cytosol | 3.1.3.74 | k141_26_17 | -
AMPMS2: 4-amino-2-methyl-5-phosphomethylpyrimidine synthetase | 5-amino-1-(5-phospho-D-ribosyl)imidazole + H2O + Nicotinamide adenine dinucleotide -> 4-Amino-2-methyl-5-phosphomethylpyrimidine + 2 Formate + 3 H+ + Nicotinamide adenine dinucleotide - reduced | cytosol | - | k141_68_12 | -
PMPK: Phosphomethylpyrimidine kinase | 4-Amino-2-methyl-5-phosphomethylpyrimidine + ATP -> 2-Methyl-4-amino-5-hydroxymethylpyrimidine diphosphate + ADP | cytosol | 2.7.4.7 | k141_39_18 or k141_68_14 | -
APRAUR: 5-amino-6-(5-phosphoribosylamino)uracil reductase | 5-Amino-6-(5'-phosphoribosylamino)uracil + H+ + Nicotinamide adenine dinucleotide phosphate - reduced -> 5-Amino-6-(5'-phosphoribitylamino)uracil + Nicotinamide adenine dinucleotide phosphate | cytosol | 1.1.1.193 | k141_49_6 | -
PMDPHT: Pyrimidine phosphatase | 5-Amino-6-(5'-phosphoribitylamino)uracil + H2O -> 4-(1-D-Ribitylamino)-5-aminouracil + Phosphate | cytosol | 3.1.3.-, 3.1.3.104 | - | -
RBFSa: Riboflavin synthase | 4-(1-D-Ribitylamino)-5-aminouracil + 3,4-dihydroxy-2-butanone 4-phosphate -> 6,7-Dimethyl-8-(1-D-ribityl)lumazine + 2 H2O + Phosphate | cytosol | 2.5.1.78, 2.5.1.9 | - | -
RBFSb: Riboflavin synthase | 2 6,7-Dimethyl-8-(1-D-ribityl)lumazine -> 4-(1-D-Ribitylamino)-5-aminouracil + Riboflavin C17H20N4O6 | cytosol | 2.5.1.9 | - | -
RBFK: Riboflavin kinase | ATP + Riboflavin C17H20N4O6 -> ADP + FMN C17H19N4O9P + H+ | cytosol | 2.7.1.26 | k141_65_58 | -
FMNAT: FMN adenylyltransferase | ATP + FMN C17H19N4O9P + H+ -> Flavin adenine dinucleotide oxidized + Diphosphate | cytosol | 2.7.7.2 | k141_65_58 | -
FMNRx: FMN reductase | FMN C17H19N4O9P + H+ + Nicotinamide adenine dinucleotide - reduced -> Reduced FMN + Nicotinamide adenine dinucleotide | cytosol | 1.5.1.-, 1.5.1.36, 1.5.1.39, 1.5.1.41, 1.5.1.42 | - | -
ASPO3: L-aspartate oxidase | L-Aspartate + Ubiquinone-8 -> H+ + Iminoaspartate + Ubiquinol-8 | cytosol | - | k141_46_66 | -
QULNS: Quinolinate synthase | Dihydroxyacetone phosphate + Iminoaspartate -> 2 H2O + Phosphate + Quinolinate | cytosol | 2.5.1.72 | k141_46_67 | -
NNDPR: Nicotinate-nucleotide diphosphorylase (carboxylating) | 2 H+ + 5-Phospho-alpha-D-ribose 1-diphosphate + Quinolinate -> CO2 + Nicotinate D-ribonucleotide + Diphosphate | cytosol | 2.4.2.19 | k141_46_65 | -
ASPO4: L-aspartate oxidase | L-Aspartate + Menaquinone 8 -> H+ + Iminoaspartate + Menaquinol 8 | cytosol | - | k141_46_66 | -
ASPO5: L-aspartate oxidase | L-Aspartate + Fumarate -> H+ + Iminoaspartate + Succinate | cytosol | 1.5.99 | k141_46_66 | -
ASPO6: L-aspartate oxidase | L-Aspartate + O2 -> Hydrogen peroxide + H+ + Iminoaspartate | cytosol | 1.4.3.16 | k141_46_66 | -
DB4PS: 3,4-Dihydroxy-2-butanone-4-phosphate synthase | D-Ribulose 5-phosphate -> 3,4-dihydroxy-2-butanone 4-phosphate + Formate | cytosol | 4.1.99.12 | - | -
DXYLK: 1-Deoxy-D-xylulose kinase | ATP + 1-deoxy-D-xylulose -> ADP + 1-deoxy-D-xylulose 5-phosphate + H+ | cytosol | 2.7.1 | k141_11_12 | -
E4PD: Erythrose 4-phosphate dehydrogenase | D-Erythrose 4-phosphate + H2O + Nicotinamide adenine dinucleotide <-> 4-Phospho-D-erythronate + 2 H+ + Nicotinamide adenine dinucleotide - reduced | cytosol | 1.2.1.72 | k141_73_17 | -
PERD: Erythronate 4-phosphate (4per) dehydrogenase | 4-Phospho-D-erythronate + Nicotinamide adenine dinucleotide <-> H+ + Nicotinamide adenine dinucleotide - reduced + 2-Oxo-3-hydroxy-4-phosphobutanoate | cytosol | 1.1.1.290 | k141_45_22 | -
FCLT: Ferrochelatase | Fe2+ + Protoporphyrin -> 2 H+ + Protoheme | cytosol | 4.99.1.1 | - | -
FPRA: R01195 | Reduced ferredoxin + H+ + Nicotinamide adenine dinucleotide phosphate -> Oxidized ferredoxin + Nicotinamide adenine dinucleotide phosphate - reduced | cytosol | - | k141_72_13 | -
GDPDPK: GDP diphosphokinase | ATP + GDP -> AMP + H+ + Guanosine 3',5'-bis(diphosphate) | cytosol | 2.7.6.5 | k141_46_2 or k141_46_36 | -
PPGPPDP: Guanosine-3',5'-bis(diphosphate) 3'-diphosphatase | H2O + Guanosine 3',5'-bis(diphosphate) -> GDP + Diphosphate | cytosol | 3.1.7.2 | k141_46_2 or k141_46_36 | -
GTHOr: Glutathione oxidoreductase | Oxidized glutathione + H+ + Nicotinamide adenine dinucleotide phosphate - reduced <-> 2 Reduced glutathione + Nicotinamide adenine dinucleotide phosphate | cytosol | 1.8.1.7 | k141_65_65 | -
GTHRDHpp: Glutathione hydralase (periplasmic) | Reduced glutathione + H2O -> Cys Gly + L-Glutamate | periplasm | 3.4.19.13 | - | -
GTPCI: GTP cyclohydrolase I | GTP + H2O -> 2-Amino-4-hydroxy-6-(erythro-1,2,3-trihydroxypropyl)dihydropteridine triphosphate + Formate + H+ | cytosol | 3.5.4.16 | k141_65_121 | -
DNTPPA: Dihydroneopterin triphosphate pyrophosphatase | 2-Amino-4-hydroxy-6-(erythro-1,2,3-trihydroxypropyl)dihydropteridine triphosphate + H2O -> Dihydroneopterin monophosphate + H+ + Diphosphate | cytosol | 3.6.1.67 | k141_16_119 or k141_41_54 or k141_54_20 or k141_69_5 | -
DNMPPA: Dihydroneopterin monophosphate dephosphorylase | Dihydroneopterin monophosphate + H2O -> Dihydroneopterin + Phosphate | cytosol | 3.6.1.- | k141_16_119 or k141_41_54 or k141_54_20 | -
DHNPA2r: Dihydroneopterin aldolase reversible | Dihydroneopterin <-> 6-hydroxymethyl dihydropterin + Glycolaldehyde | cytosol | 4.1.2.25 | k141_65_123 | -
HPPK2: 6-hydroxymethyl-dihydropterin pyrophosphokinase | 6-hydroxymethyl dihydropterin + ATP -> 6-hydroxymethyl-dihydropterin pyrophosphate + AMP + H+ | cytosol | 2.7.6.3 | k141_65_123 | -
GTPDPK: GTP diphosphokinase | ATP + GTP -> AMP + Guanosine 3'-diphosphate 5'-triphosphate + H+ | cytosol | 2.7.6.5 | k141_46_2 or k141_46_36 | -
GDPTPDP: Guanosine 3'-diphosphate 5'-triphosphate 3'-diphosphatase | Guanosine 3'-diphosphate 5'-triphosphate + H2O -> GTP + Diphosphate | cytosol | 3.1.7.2 | k141_46_2 | -
GTPDPDP: Guanosine-5'-triphosphate,3'-diphosphate diphosphatase | Guanosine 3'-diphosphate 5'-triphosphate + H2O -> H+ + Phosphate + Guanosine 3',5'-bis(diphosphate) | cytosol | 3.6.1.11, 3.6.1.40 | k141_11_46 or k141_43_8 | -
HETZK: Hydroxyethylthiazole kinase | 4-Methyl-5-(2-hydroxyethyl)-thiazole + ATP -> 4-Methyl-5-(2-phosphoethyl)-thiazole + ADP + H+ | cytosol | 2.7.1.50 | k141_68_11 | -
HMPK1: Hydroxymethylpyrimidine kinase (ATP) | 4-Amino-5-hydroxymethyl-2-methylpyrimidine + ATP -> 4-Amino-2-methyl-5-phosphomethylpyrimidine + ADP + H+ | cytosol | 2.7.1.49 | k141_68_14 | -
ICHORS: Isochorismate synthase | Chorismate <-> Isochorismate | cytosol | 5.4.4.2 | - | -
LIPAMPL: Lipoyl-adenylate protein ligase | Lipoyl-AMP -> AMP + Lipoate (protein bound) | cytosol | - | k141_41_121 | -
LTHRK: L threonine kinase | ATP + L-Threonine -> ADP + H+ + L-Threonine O-3-phosphate | cytosol | 2.7.1.177 | k141_18_106 or k141_69_26 | -
NADDP: NAD diphosphatase | H2O + Nicotinamide adenine dinucleotide -> AMP + 2 H+ + NMN | cytosol | 3.6.1.22, 3.6.1.9 | k141_18_33 or k141_41_126 | -
NMNAT: Nicotinamide-nucleotide adenylyltransferase | ATP + H+ + NMN -> Nicotinamide adenine dinucleotide + Diphosphate | cytosol | 2.7.7.1, 2.7.7.18 | k141_85_49 | -
NADK: NAD kinase | ATP + Nicotinamide adenine dinucleotide -> ADP + H+ + Nicotinamide adenine dinucleotide phosphate | cytosol | 2.7.1.23 | k141_85_37 | -
NADN: NAD nucleosidase | H2O + Nicotinamide adenine dinucleotide -> ADPribose + H+ + Nicotinamide | cytosol | 3.2.2.5, 3.2.2.6, 3.5.1.- | - | -
NNAM: Nicotinamidase | H2O + Nicotinamide -> Nicotinate + Ammonium | cytosol | 3.5.1.19 | k141_32_35 | -
NAMNPP: Nicotinic acid mononucleotide pyrophosphorylase | ATP + H2O + Nicotinate + 5-Phospho-alpha-D-ribose 1-diphosphate -> ADP + Nicotinate D-ribonucleotide + Phosphate + Diphosphate | cytosol | 6.3.4.21 | k141_41_187 | -
NADS1: NAD synthase (nh3) | ATP + Deamino-NAD+ + Ammonium -> AMP + H+ + Nicotinamide adenine dinucleotide + Diphosphate | cytosol | 6.3.1.5, 6.3.5.1 | k141_39_38 | -
PDBL_3 | Dihydroxyacetone phosphate + L-Glutamine + D-Ribulose 5-phosphate -> L-Glutamate + 3 H2O + H+ + Phosphate + Pyridoxal 5'-phosphate | cytosol | - | k141_41_44 and k141_41_45 | -
PDBL_4 | Dihydroxyacetone phosphate + L-Glutamine + Alpha-D-Ribose 5-phosphate -> L-Glutamate + 3 H2O + H+ + Phosphate + Pyridoxal 5'-phosphate | cytosol | - | k141_41_44 and k141_41_45 | -
PPCDC: Phosphopantothenoylcysteine decarboxylase | N-((R)-4-Phosphopantothenoyl)-L-cysteine + H+ -> CO2 + Pantetheine 4'-phosphate | cytosol | 4.1.1.36 | - | -
PTPATi: Pantetheine-phosphate adenylyltransferase | ATP + H+ + Pantetheine 4'-phosphate -> Dephospho-CoA + Diphosphate | cytosol | 2.7.7.3 | k141_41_192 or k141_62_34 | -
DPCOAK: Dephospho-CoA kinase | ATP + Dephospho-CoA -> ADP + Coenzyme A + H+ | cytosol | 2.7.1.24 | k141_62_34 | -
SUCBZS: O-succinylbenzoate-CoA synthase | 2-Succinyl-6-hydroxy-2,4-cyclohexadiene-1-carboxylate -> H2O + O-Succinylbenzoate | cytosol | 4.2.1.113 | - | -
SUCBZL: O-succinylbenzoate-CoA ligase | ATP + Coenzyme A + O-Succinylbenzoate -> AMP + Diphosphate + O-Succinylbenzoyl-CoA | cytosol | 6.2.1.26 | k141_32_76 | -
NPHS: Naphthoate synthase | O-Succinylbenzoyl-CoA -> Coenzyme A + 1,4-Dihydroxy-2-naphthoate | cytosol | 4.1.3.36 | - | -
TYRL: Tyrosine lyase | S-Adenosyl-L-methionine + Nicotinamide adenine dinucleotide phosphate - reduced + L-Tyrosine -> P-Cresol + 5'-Deoxyadenosine + Dehydroglycine + H+ + L-Methionine + Nicotinamide adenine dinucleotide phosphate | cytosol | 4.1.99.19 | k141_85_24 | -
5DOAN: 5'-deoxyadenosine nuclosidase | 5'-Deoxyadenosine + H2O -> 5'-deoxyribose + Adenine | cytosol | - | k141_41_220 | -
UPP3S: Uroporphyrinogen-III synthase | Hydroxymethylbilane -> H2O + Uroporphyrinogen III | cytosol | 4.2.1.75 | - | -
UPPDC1: Uroporphyrinogen decarboxylase (uroporphyrinogen III) | 4 H+ + Uroporphyrinogen III -> 4 CO2 + Coproporphyrinogen III | cytosol | 4.1.1.37 | - | -
CPPPGO: Coproporphyrinogen oxidase (O2 required) | Coproporphyrinogen III + 2 H+ + O2 -> 2 CO2 + 2 H2O + Protoporphyrinogen IX | cytosol | 1.3.3.3 | k141_35_54 | -
CPPPGO2: Oxygen Independent coproporphyrinogen-III oxidase | 2 S-Adenosyl-L-methionine + Coproporphyrinogen III -> 2 CO2 + 2 5'-Deoxyadenosine + 2 L-Methionine + Protoporphyrinogen IX | cytosol | 1.3.98.3, 1.3.99.22 | k141_35_54 | -
MOHMT: 3-methyl-2-oxobutanoate hydroxymethyltransferase | 3-Methyl-2-oxobutanoate + H2O + 5,10-Methylenetetrahydrofolate -> 2-Dehydropantoate + 5,6,7,8-Tetrahydrofolate | cytosol | 2.1.2.11 | - | -
DPR: 2-dehydropantoate 2-reductase | 2-Dehydropantoate + H+ + Nicotinamide adenine dinucleotide phosphate - reduced -> Nicotinamide adenine dinucleotide phosphate + (R)-Pantoate | cytosol | 1.1.1.169 | k141_64_72 or k141_64_73 | -
PANTS: Pantothenate synthase | Beta-Alanine + ATP + (R)-Pantoate -> AMP + H+ + (R)-Pantothenate + Diphosphate | cytosol | 6.3.2.1 | k141_33_25 | -
PNTK: Pantothenate kinase | ATP + (R)-Pantothenate -> D-4'-Phosphopantothenate + ADP + H+ | cytosol | 2.7.1.33 | k141_41_63 | -
4HTHRK: 4-Hydroxy-L-threonine kinase | 4-Hydroxy-L-threonine + ATP -> ADP + H+ + O-Phospho-4-hydroxy-L-threonine | cytosol | 2.7.1 | - | -
4HTHRS: 4-Hydroxy-L-threonine synthase | H2O + O-Phospho-4-hydroxy-L-threonine -> 4-Hydroxy-L-threonine + Phosphate | cytosol | 4.2.3.1 | k141_85_45 | -
PDXPP: Pyridoxine 5-phosphate phosphatase | H2O + Pyridoxine 5'-phosphate -> Phosphate + Pyridoxine | cytosol | 3.1.3.74 | k141_26_17 | -
PYDXNK: Pyridoxine kinase | ATP + Pyridoxine -> ADP + H+ + Pyridoxine 5'-phosphate | cytosol | 2.7.1.35 | k141_39_18 | -